Carbon metabolism - Mycetomoellerius zeteki
KEGG pathway mzt01200
Organism: Mycetomoellerius zeteki (Eukaryotes > Animals > Insects > Hymenoptera)
Genes are placed on KEGG's reference pathway by orthology. The organism may not use every step.
Only part of this genome's gene assignments is listed here.
Class: Pathway map

Pentose phosphate pathway (Pentose phosphate cycle) (module M00004, complete in this genome)
1) beta-D-Glucose 6-phosphate => D-Glucono-1,5-lactone 6-phosphate. beta-D-Glucose 6-phosphate + NADP+ <=> D-Glucono-1,5-lactone 6-phosphate + NADPH + H+ (R02736, EC 1.1.1.363, 1.1.1.49). Catalysed by glucose-6-phosphate 1-dehydrogenase: Zw (108728104). Alternatively: beta-D-Glucose 6-phosphate + NAD+ <=> D-Glucono-1,5-lactone 6-phosphate + NADH + H+ (R10907, EC 1.1.1.363). Catalysed by glucose-6-phosphate 1-dehydrogenase: Zw.
2) D-Glucono-1,5-lactone 6-phosphate => 6-Phospho-D-gluconate. D-Glucono-1,5-lactone 6-phosphate + H2O <=> 6-Phospho-D-gluconate (R02035, EC 3.1.1.31). Catalysed by 6-phosphogluconolactonase: Pgls (108729675).
3) 6-Phospho-D-gluconate => D-Ribulose 5-phosphate. 6-Phospho-D-gluconate + NADP+ <=> D-Ribulose 5-phosphate + CO2 + NADPH + H+ (R01528, EC 1.1.1.44). Catalysed by 6-phosphogluconate dehydrogenase: Pgd (108722098). Alternatively: 6-Phospho-D-gluconate + NAD+ <=> D-Ribulose 5-phosphate + CO2 + NADH + H+ (R10221, EC 1.1.1.343). Catalysed by 6-phosphogluconate dehydrogenase: Pgd.
4) D-Ribulose 5-phosphate <=> D-Xylulose 5-phosphate (R01529, EC 5.1.3.1). Catalysed by ribulose-phosphate 3-epimerase: Rpe (108725956).
5) From the product of step 3: D-Ribulose 5-phosphate <=> D-Ribose 5-phosphate. D-Ribose 5-phosphate <=> D-Ribulose 5-phosphate (R01056, EC 5.3.1.6). Catalysed by ribose 5-phosphate isomerase A: Rpi (108731001).
6) D-Ribose 5-phosphate + D-Xylulose 5-phosphate <=> Sedoheptulose 7-phosphate + D-Glyceraldehyde 3-phosphate. Sedoheptulose 7-phosphate + D-Glyceraldehyde 3-phosphate <=> D-Ribose 5-phosphate + D-Xylulose 5-phosphate (R01641, EC 2.2.1.1). Catalysed by transketolase: 108724508.
7) Sedoheptulose 7-phosphate + D-Glyceraldehyde 3-phosphate <=> D-Erythrose 4-phosphate + D-Fructose 6-phosphate (R08575, EC 2.2.1.2). Catalysed by transaldolase: Taldo (108730222).
8) D-Erythrose 4-phosphate + D-Xylulose 5-phosphate <=> D-Fructose 6-phosphate + D-Glyceraldehyde 3-phosphate. D-Fructose 6-phosphate + D-Glyceraldehyde 3-phosphate <=> D-Erythrose 4-phosphate + D-Xylulose 5-phosphate (R01067, EC 2.2.1.1). Catalysed by transketolase: 108724508.
9) D-Fructose 6-phosphate <=> alpha-D-Glucose 6-phosphate. alpha-D-Glucose 6-phosphate <=> D-Fructose 6-phosphate (R13199, EC 5.3.1.9). Catalysed by glucose-6-phosphate isomerase: Pgi (108723117).
10) alpha-D-Glucose 6-phosphate <=> beta-D-Glucose 6-phosphate (R02739, EC 5.3.1.9). Catalysed by glucose-6-phosphate isomerase: Pgi.

Glycolysis (Embden-Meyerhof pathway), glucose => pyruvate (module M00001, complete in this genome)
1) alpha-D-Glucose => alpha-D-Glucose 6-phosphate. ATP + alpha-D-Glucose <=> ADP + alpha-D-Glucose 6-phosphate (R01786, EC 2.7.1.1). Catalysed by hexokinase: 108726340, Hex-A (108730921). Alternatively: alpha-D-Glucose + ADP <=> alpha-D-Glucose 6-phosphate + AMP (R09085, EC 2.7.1.147). Catalysed by ADP-dependent glucokinase: 108731692.
2) alpha-D-Glucose 6-phosphate <=> D-Fructose 6-phosphate. Reaction R13199 (Pgi), as in step 9 of module M00004.
3) D-Fructose 6-phosphate => D-Fructose 1,6-bisphosphate. ATP + D-Fructose 6-phosphate <=> ADP + D-Fructose 1,6-bisphosphate (R00756, EC 2.7.1.11). Catalysed by 6-phosphofructokinase 1: Pfk (108729291).
4) D-Fructose 1,6-bisphosphate <=> Glycerone phosphate + D-Glyceraldehyde 3-phosphate (R01068, EC 4.1.2.13). Catalysed by fructose-bisphosphate aldolase, class I: Ald1 (108728369).
5) Glycerone phosphate <=> D-Glyceraldehyde 3-phosphate. D-Glyceraldehyde 3-phosphate <=> Glycerone phosphate (R01015, EC 5.3.1.1). Catalysed by triosephosphate isomerase (TIM): Tpi (108730694).
6) D-Glyceraldehyde 3-phosphate <=> 3-Phospho-D-glyceroyl phosphate. D-Glyceraldehyde 3-phosphate + Orthophosphate + NAD+ <=> 3-Phospho-D-glyceroyl phosphate + NADH + H+ (R01061, EC 1.2.1.12). Catalysed by glyceraldehyde 3-phosphate dehydrogenase (phosphorylating): 108726181.
7) 3-Phospho-D-glyceroyl phosphate <=> 3-Phospho-D-glycerate. ATP + 3-Phospho-D-glycerate <=> ADP + 3-Phospho-D-glyceroyl phosphate (R01512, EC 2.7.2.3). Catalysed by phosphoglycerate kinase: Pgk (108721050).
8) 3-Phospho-D-glycerate <=> 2-Phospho-D-glycerate. 2-Phospho-D-glycerate <=> 3-Phospho-D-glycerate (R01518, EC 5.4.2.11). Catalysed by 2,3-bisphosphoglycerate-dependent phosphoglycerate mutase: Pglym78 (108730857).
9) 2-Phospho-D-glycerate <=> Phosphoenolpyruvate. 2-Phospho-D-glycerate <=> Phosphoenolpyruvate + H2O (R00658, EC 4.2.1.11). Catalysed by enolase 1/2/3: Eno (108728775), 108731525.
10) Phosphoenolpyruvate => Pyruvate. ATP + Pyruvate <=> ADP + Phosphoenolpyruvate (R00200, EC 2.7.1.40). Catalysed by pyruvate kinase: 108732067.

Malonate semialdehyde pathway, propanoyl-CoA => acetyl-CoA (module M00013, complete in this genome)
1) Propanoyl-CoA => Propenoyl-CoA. Electron-transferring flavoprotein + Propanoyl-CoA <=> Reduced electron-transferring flavoprotein + Propenoyl-CoA (R04432, EC 1.3.8.1). Catalysed by butyryl-CoA dehydrogenase: Arc42 (108721272).
2) Propenoyl-CoA => 3-Hydroxypropionyl-CoA. 3-Hydroxypropionyl-CoA <=> Propenoyl-CoA + H2O (R03045, EC 4.2.1.17, 4.2.1.-). Catalysed by enoyl-CoA hydratase: Echs1 (108727069); multifunctional beta-oxidation protein: 108723678.
3) 3-Hydroxypropionyl-CoA => 3-Hydroxypropanoate. 3-Hydroxypropanoate + CoA <=> 3-Hydroxypropionyl-CoA + H2O (R03158, EC 3.1.2.4). Catalysed by 3-hydroxyisobutyryl-CoA hydrolase: 108730412.
4) 3-Hydroxypropanoate => 3-Oxopropanoate. 3-Hydroxypropanoate + NAD+ <=> 3-Oxopropanoate + NADH + H+ (R01608, EC 1.1.1.59). Catalysed by 3-hydroxyisobutyrate/3-hydroxypropionate dehydrogenase: 108723271.
5) 3-Oxopropanoate => Acetyl-CoA. 3-Oxopropanoate + CoA + NAD+ <=> Acetyl-CoA + CO2 + NADH + H+ (R00705, EC 1.2.1.18, 1.2.1.27). Catalysed by malonate-semialdehyde dehydrogenase (acetylating) / methylmalonate-semialdehyde dehydrogenase: 108731205. Alternatively: 3-Oxopropanoate + CoA + NADP+ <=> Acetyl-CoA + CO2 + NADPH + H+ (R00706, EC 1.2.1.18). Catalysed by malonate-semialdehyde dehydrogenase (acetylating) / methylmalonate-semialdehyde dehydrogenase: 108731205.

Citrate cycle, first carbon oxidation, oxaloacetate => 2-oxoglutarate (module M00010, complete in this genome)
1) Oxaloacetate + Acetyl-CoA <=> Citrate. Citrate + CoA <=> Acetyl-CoA + H2O + Oxaloacetate (R00351, EC 2.3.3.1). Catalysed by citrate synthase: kdn (108722125), 108724844.
2) Citrate => Isocitrate. Citrate <=> cis-Aconitate + H2O (R01325, EC 4.2.1.3). Catalysed by aconitate hydratase: 108729221. Then: Isocitrate <=> cis-Aconitate + H2O (R01900, EC 4.2.1.3). Catalysed by aconitate hydratase: 108729221. Alternatively: Citrate <=> Isocitrate (R01324, EC 4.2.1.3). Catalysed by aconitate hydratase: 108729221.
3) Isocitrate => 2-Oxoglutarate. Isocitrate + NADP+ <=> Oxalosuccinate + NADPH + H+ (R01899, EC 1.1.1.42). Catalysed by isocitrate dehydrogenase: Idh (108722993). Then: Oxalosuccinate <=> 2-Oxoglutarate + CO2 (R00268, EC 1.1.1.42). Catalysed by isocitrate dehydrogenase: Idh. Alternatively: Isocitrate + NADP+ <=> 2-Oxoglutarate + CO2 + NADPH + H+ (R00267, EC 1.1.1.42). Catalysed by isocitrate dehydrogenase: Idh. Alternatively: Isocitrate + NAD+ <=> 2-Oxoglutarate + CO2 + NADH + H+ (R00709, EC 1.1.1.41). Catalysed by isocitrate dehydrogenase (NAD+): Idh3a (108726729), Idh3b (108728473).

Glycine cleavage system (module M00621, complete in this genome)
1) Glycine + Lipoylprotein <=> [Protein]-S8-aminomethyldihydrolipoyllysine + CO2 (R03425, EC 1.4.4.2). Catalysed by glycine cleavage system P protein (glycine dehydrogenase): 108723554.
2) [Protein]-S8-aminomethyldihydrolipoyllysine + Tetrahydrofolate <=> Dihydrolipoylprotein + 5,10-Methylenetetrahydrofolate + Ammonia (R04125, EC 2.1.2.10). Catalysed by glycine cleavage system T protein (aminomethyltransferase): 108724627.
3) Dihydrolipoylprotein => Lipoylprotein. Dihydrolipoylprotein + NAD+ <=> Lipoylprotein + NADH + H+ (R03815, EC 1.8.1.4). Catalysed by dihydrolipoyl dehydrogenase: 108721010.
4) From the substrate of step 2: Glycine + Tetrahydrofolate => Ammonia + 5,10-Methylenetetrahydrofolate. Glycine + Tetrahydrofolate + NAD+ <=> 5,10-Methylenetetrahydrofolate + Ammonia + CO2 + NADH + H+ (R01221, EC 1.4.1.27). Catalysed by glycine cleavage system P protein (glycine dehydrogenase): 108723554; dihydrolipoyl dehydrogenase: 108721010; glycine cleavage system T protein (aminomethyltransferase): 108724627; glycine cleavage system H protein: ppl (108728750).

Serine biosynthesis, glycerate-3P => serine (module M00020, complete in this genome)
1) 3-Phospho-D-glycerate => 3-Phosphonooxypyruvate. 3-Phospho-D-glycerate + NAD+ <=> 3-Phosphonooxypyruvate + NADH + H+ (R01513, EC 1.1.1.95). Catalysed by D-3-phosphoglycerate dehydrogenase / 2-oxoglutarate reductase: 108721607.
2) 3-Phosphonooxypyruvate => O-Phospho-L-serine. O-Phospho-L-serine + 2-Oxoglutarate <=> 3-Phosphonooxypyruvate + L-Glutamate (R04173, EC 2.6.1.52). Catalysed by phosphoserine aminotransferase: 108732039.
3) O-Phospho-L-serine => L-Serine. O-Phospho-L-serine + H2O <=> L-Serine + Orthophosphate (R00582, EC 3.1.3.3). Catalysed by phosphoserine phosphatase: aay (108722147).

Reductive pentose phosphate cycle (Calvin cycle) (module M00165, partly present)
1) CO2 + D-Ribulose 1,5-bisphosphate => 3-Phospho-D-glycerate. Reaction R00024.
2) 3-Phospho-D-glycerate <=> 3-Phospho-D-glyceroyl phosphate. Reaction R01512 (Pgk), as in step 7 of module M00001.
3) 3-Phospho-D-glyceroyl phosphate <=> D-Glyceraldehyde 3-phosphate. Reaction R01061 (108726181), as in step 6 of module M00001.
4) D-Glyceraldehyde 3-phosphate <=> Glycerone phosphate. Reaction R01015 (Tpi), as in step 5 of module M00001.
5) D-Glyceraldehyde 3-phosphate + Glycerone phosphate <=> D-Fructose 1,6-bisphosphate. Reaction R01068 (Ald1), as in step 4 of module M00001.
6) D-Fructose 1,6-bisphosphate => D-Fructose 6-phosphate. D-Fructose 1,6-bisphosphate + H2O <=> D-Fructose 6-phosphate + Orthophosphate (R00762, EC 3.1.3.11). Catalysed by fructose-1,6-bisphosphatase I: fbp (108726509).
7) D-Fructose 6-phosphate + D-Glyceraldehyde 3-phosphate <=> D-Erythrose 4-phosphate + D-Xylulose 5-phosphate. Reaction R01067 (108724508), as in step 8 of module M00004.
8) D-Erythrose 4-phosphate + Glycerone phosphate => Sedoheptulose 1,7-bisphosphate. Sedoheptulose 1,7-bisphosphate <=> Glycerone phosphate + D-Erythrose 4-phosphate (R01829, EC 4.1.2.13). Catalysed by fructose-bisphosphate aldolase, class I: Ald1.
9) From the product of step 7: D-Erythrose 4-phosphate + D-Fructose 6-phosphate <=> Sedoheptulose 7-phosphate + D-Glyceraldehyde 3-phosphate. Reaction R08575 (Taldo), as in step 7 of module M00004.
10) From the product of step 8: Sedoheptulose 1,7-bisphosphate => Sedoheptulose 7-phosphate. Reaction R01845.
11) Sedoheptulose 7-phosphate + D-Glyceraldehyde 3-phosphate <=> D-Ribose 5-phosphate + D-Xylulose 5-phosphate. Reaction R01641 (108724508), as in step 6 of module M00004.
12) D-Ribose 5-phosphate <=> D-Ribulose 5-phosphate. Reaction R01056 (Rpi), as in step 5 of module M00004.
13) From the product of step 11: D-Xylulose 5-phosphate <=> D-Ribulose 5-phosphate. Reaction R01529 (Rpe), as in step 4 of module M00004.
14) D-Ribulose 5-phosphate => D-Ribulose 1,5-bisphosphate. Reaction R01523.

Citrate cycle (TCA cycle, Krebs cycle) (module M00009, partly present)
1) Acetyl-CoA + Oxaloacetate <=> Citrate. Reaction R00351 (kdn, 108724844), as in step 1 of module M00010.
2) Citrate => Isocitrate. Reaction R01325 (108729221), as in step 2 of module M00010. Then: Reaction R01900 (108729221), as in step 2 of module M00010. Alternatively: Reaction R01324 (108729221), as in step 2 of module M00010.
3) Isocitrate => 2-Oxoglutarate. Reaction R01899 (Idh), as in step 3 of module M00010. Then: Reaction R00268 (Idh), as in step 3 of module M00010. Alternatively: Reaction R00267 (Idh), as in step 3 of module M00010. Alternatively: Reaction R00709 (Idh3a, Idh3b), as in step 3 of module M00010.
4) 2-Oxoglutarate + Enzyme N6-(lipoyl)lysine => [Dihydrolipoyllysine-residue succinyltransferase] S-succinyldihydrolipoyllysine. 2-Oxoglutarate + Thiamin diphosphate <=> 3-Carboxy-1-hydroxypropyl-ThPP + CO2 (R00621, EC 1.2.4.2). Catalysed by 2-oxoglutarate dehydrogenase E1 component: Nc73EF (108720758), 108724375. Then: 3-Carboxy-1-hydroxypropyl-ThPP + Enzyme N6-(lipoyl)lysine <=> [Dihydrolipoyllysine-residue succinyltransferase] S-succinyldihydrolipoyllysine + Thiamin diphosphate (R03316, EC 1.2.4.2). Catalysed by 2-oxoglutarate dehydrogenase E1 component: Nc73EF, 108724375. Alternatively: 2-Oxoglutarate + Enzyme N6-(lipoyl)lysine <=> [Dihydrolipoyllysine-residue succinyltransferase] S-succinyldihydrolipoyllysine + CO2 (R01700, EC 1.2.4.2). Catalysed by 2-oxoglutarate dehydrogenase E1 component: Nc73EF, 108724375.
5) [Dihydrolipoyllysine-residue succinyltransferase] S-succinyldihydrolipoyllysine => Succinyl-CoA + Enzyme N6-(dihydrolipoyl)lysine. Succinyl-CoA + Enzyme N6-(dihydrolipoyl)lysine <=> CoA + [Dihydrolipoyllysine-residue succinyltransferase] S-succinyldihydrolipoyllysine (R02570, EC 2.3.1.61). Catalysed by 2-oxoglutarate dehydrogenase E2 component (dihydrolipoamide succinyltransferase): 108729257.
6) Enzyme N6-(dihydrolipoyl)lysine => Enzyme N6-(lipoyl)lysine. Enzyme N6-(dihydrolipoyl)lysine + NAD+ <=> Enzyme N6-(lipoyl)lysine + NADH + H+ (R07618, EC 1.8.1.4). Catalysed by dihydrolipoyl dehydrogenase: 108721010.
7) Succinyl-CoA <=> Succinate. GTP + Succinate + CoA <=> GDP + Orthophosphate + Succinyl-CoA (R00432, EC 6.2.1.4). Catalysed by succinyl-CoA synthetase alpha subunit: Scsalpha1 (108726874). Alternatively: ITP + Succinate + CoA <=> IDP + Orthophosphate + Succinyl-CoA (R00727, EC 6.2.1.4). Catalysed by succinyl-CoA synthetase alpha subunit: Scsalpha1.
8) Succinate <=> Fumarate. Quinone + Succinate <=> Hydroquinone + Fumarate (R02164, EC 1.3.5.1). Catalysed by succinate dehydrogenase (ubiquinone) flavoprotein subunit: 108731928, SdhA (108732041); succinate dehydrogenase (ubiquinone) iron-sulfur subunit: 108720924, SdhB (108725611); succinate dehydrogenase (ubiquinone) cytochrome b560 subunit: 108721735; succinate dehydrogenase (ubiquinone) membrane anchor subunit: SdhD (108729958).
9) Fumarate <=> (S)-Malate. (S)-Malate <=> Fumarate + H2O (R01082, EC 4.2.1.2). Catalysed by fumarate hydratase, class II: 108730064.
10) (S)-Malate <=> Oxaloacetate. (S)-Malate + NAD+ <=> Oxaloacetate + NADH + H+ (R00342, EC 1.1.1.37). Catalysed by malate dehydrogenase: Mdh1 (108732074); malate dehydrogenase: Mdh2 (108728639).

Further reactions
Crotonoyl-CoA <=> (S)-3-Hydroxybutanoyl-CoA. (S)-3-Hydroxybutanoyl-CoA <=> Crotonoyl-CoA + H2O (R03026, EC 4.2.1.17). Catalysed by enoyl-CoA hydratase: Echs1.
Acetoacetyl-CoA <=> Acetyl-CoA. 2 Acetyl-CoA <=> CoA + Acetoacetyl-CoA (R00238, EC 2.3.1.9). Catalysed by acetyl-CoA C-acetyltransferase: Acat1 (108723240), Acat2 (108728525).
Pyruvate => Oxaloacetate. ATP + Pyruvate + HCO3- <=> ADP + Orthophosphate + Oxaloacetate (R00344, EC 6.4.1.1). Catalysed by pyruvate carboxylase: PCB (108731270).
2-Phosphoglycolate => Glycolate. 2-Phosphoglycolate + H2O <=> Glycolate + Orthophosphate (R01334, EC 3.1.3.18). Catalysed by phosphoglycolate phosphatase: 108731669.
Glycolate + Oxygen <=> Glyoxylate + Hydrogen peroxide (R00475, EC 1.1.3.15). Catalysed by (S)-2-hydroxy-acid oxidase: Hao (108725882).
Glycine => L-Serine. 5,10-Methylenetetrahydrofolate + Glycine + H2O <=> Tetrahydrofolate + L-Serine (R00945, EC 2.1.2.1). Catalysed by glycine hydroxymethyltransferase: Shmt (108727197).
D-Glycerate => 2-Phospho-D-glycerate. D-Glycerate + ATP <=> 2-Phospho-D-glycerate + ADP (R08572, EC 2.7.1.165). Catalysed by glycerate 2-kinase: 108725485.
Oxaloacetate <=> L-Aspartate. L-Aspartate + 2-Oxoglutarate <=> Oxaloacetate + L-Glutamate (R00355, EC 2.6.1.1). Catalysed by aspartate aminotransferase, mitochondrial: Got2 (108726706).
Acetate => Acetyl-CoA. ATP + Acetate + CoA <=> AMP + Diphosphate + Acetyl-CoA (R00235, EC 6.2.1.1). Catalysed by acetyl-CoA synthetase: AcCoAS (108731524).
(S)-Malate <=> Pyruvate + CO2. (S)-Malate + NADP+ <=> Pyruvate + CO2 + NADPH + H+ (R00216, EC 1.1.1.40). Catalysed by malate dehydrogenase (oxaloacetate-decarboxylating)(NADP+): 108725060, Men (108732000).
D-Ribose 5-phosphate <=> 5-Phospho-alpha-D-ribose 1-diphosphate. ATP + D-Ribose 5-phosphate <=> AMP + 5-Phospho-alpha-D-ribose 1-diphosphate (R01049, EC 2.7.6.1). Catalysed by ribose-phosphate pyrophosphokinase: Prps (108727918).
2-Oxoglutarate <=> L-Glutamate. L-Glutamate + NADP+ + H2O <=> 2-Oxoglutarate + Ammonia + NADPH + H+ (R00248, EC 1.4.1.3). Catalysed by glutamate dehydrogenase (NAD(P)+): Gdh (108721755).
Pyruvate => Acetyl-CoA. Pyruvate + CoA + NAD+ <=> Acetyl-CoA + CO2 + NADH + H+ (R00209, EC 1.2.1.104). Catalysed by pyruvate dehydrogenase E1 component subunit alpha: 108727316; pyruvate dehydrogenase E1 component subunit beta: 108727001, Pdhb (108730707); dihydrolipoyl dehydrogenase: 108721010; pyruvate dehydrogenase E2 component (dihydrolipoyllysine-residue acetyltransferase): muc (108724168), 108724836.
Butanoyl-CoA => Crotonoyl-CoA. Butanoyl-CoA + FAD <=> FADH2 + Crotonoyl-CoA (R01175, EC 1.3.8.1). Catalysed by butyryl-CoA dehydrogenase: Arc42.
2-Oxoglutarate => Succinyl-CoA. 2-Oxoglutarate + CoA + NAD+ <=> Succinyl-CoA + CO2 + NADH + H+ (R08549, EC 1.2.1.105). Catalysed by 2-oxoglutarate dehydrogenase E1 component: Nc73EF, 108724375; dihydrolipoyl dehydrogenase: 108721010; 2-oxoglutarate dehydrogenase E2 component (dihydrolipoamide succinyltransferase): 108729257.
alpha-D-Glucose 6-phosphate <=> beta-D-Fructose 6-phosphate (R02740, EC 5.3.1.9). Catalysed by glucose-6-phosphate isomerase: Pgi.
Formaldehyde => Formate. S-Formylglutathione + H2O <=> Formate + Glutathione (R00527, EC 3.1.2.12). Catalysed by S-formylglutathione hydrolase: 108731931.
Formaldehyde => Formate. S-(Hydroxymethyl)glutathione + NAD+ <=> S-Formylglutathione + NADH + H+ (R06983, EC 1.1.1.284). Catalysed by S-(hydroxymethyl)glutathione dehydrogenase / alcohol dehydrogenase: Fdh (108730791).

Modules complete in this genome
Serine biosynthesis, glycerate-3P => serine (M00020)
Citrate cycle, first carbon oxidation, oxaloacetate => 2-oxoglutarate (M00010)
Glycolysis, core module involving three-carbon compounds (M00002)
Pentose phosphate pathway (Pentose phosphate cycle) (M00004)
PRPP biosynthesis, ribose-5P => PRPP (M00005)
Pentose phosphate pathway, oxidative phase, glucose-6P => ribulose-5P (M00006)
Glycolysis (Embden-Meyerhof pathway), glucose => pyruvate (M00001)
Pentose phosphate pathway, non-oxidative phase, fructose-6P => ribose-5P (M00007)
Malonate semialdehyde pathway, propanoyl-CoA => acetyl-CoA (M00013)
Glycine cleavage system (M00621)
Pyruvate oxidation, pyruvate => acetyl-CoA (M00307)
